A KEGG organism pathway
Organism: Ips typographus (European spruce bark beetle)
Genes are placed on KEGG's reference pathway by orthology. The organism may not use every step.
Only part of this genome's gene assignments is listed here.

## Reaction sequence 1
1. Acetyl-[acyl-carrier protein] + Malonyl-[acyl-carrier protein] => Acetoacetyl-[acp]. Acetyl-[acyl-carrier protein] + Malonyl-[acyl-carrier protein] <=> Acetoacetyl-[acp] + CO2 + Acyl-carrier protein (R04355, EC 2.3.1.179, 2.3.1.85). Catalysed by fatty acid synthase, animal type: FASN1 (145731963); 3-oxoacyl-[acyl-carrier-protein] synthase II: 145728740.
2. Acetoacetyl-[acp] => (3R)-3-Hydroxybutanoyl-[acyl-carrier protein]. (3R)-3-Hydroxybutanoyl-[acyl-carrier protein] + NADP+ <=> Acetoacetyl-[acp] + NADPH + H+ (R04533, EC 2.3.1.85). Catalysed by fatty acid synthase, animal type: FASN1.
3. (3R)-3-Hydroxybutanoyl-[acyl-carrier protein] => But-2-enoyl-[acyl-carrier protein]. (3R)-3-Hydroxybutanoyl-[acyl-carrier protein] <=> But-2-enoyl-[acyl-carrier protein] + H2O (R04428, EC 2.3.1.85). Catalysed by fatty acid synthase, animal type: FASN1.
4. But-2-enoyl-[acyl-carrier protein] => Butyryl-[acp]. Butyryl-[acp] + NADP+ <=> But-2-enoyl-[acyl-carrier protein] + NADPH + H+ (R04430, EC 2.3.1.85, 1.3.1.-). Catalysed by fatty acid synthase, animal type: FASN1; mitochondrial enoyl-[acyl-carrier protein] reductase / trans-2-enoyl-CoA reductase: 145740020.
5. Butyryl-[acp] + Malonyl-[acyl-carrier protein] => 3-Oxohexanoyl-[acp]. Butyryl-[acp] + Malonyl-[acyl-carrier protein] <=> 3-Oxohexanoyl-[acp] + CO2 + Acyl-carrier protein (R04952, EC 2.3.1.179, 2.3.1.85). Catalysed by fatty acid synthase, animal type: FASN1; 3-oxoacyl-[acyl-carrier-protein] synthase II: 145728740.
6. 3-Oxohexanoyl-[acp] => (3R)-3-Hydroxyhexanoyl-[acyl-carrier protein]. (3R)-3-Hydroxyhexanoyl-[acyl-carrier protein] + NADP+ <=> 3-Oxohexanoyl-[acp] + NADPH + H+ (R04953, EC 2.3.1.85). Catalysed by fatty acid synthase, animal type: FASN1.
7. (3R)-3-Hydroxyhexanoyl-[acyl-carrier protein] => trans-Hex-2-enoyl-[acp]. (3R)-3-Hydroxyhexanoyl-[acyl-carrier protein] <=> trans-Hex-2-enoyl-[acp] + H2O (R04954, EC 2.3.1.85). Catalysed by fatty acid synthase, animal type: FASN1.
8. trans-Hex-2-enoyl-[acp] => Hexanoyl-[acp]. Hexanoyl-[acp] + NADP+ <=> trans-Hex-2-enoyl-[acp] + NADPH + H+ (R04956, EC 2.3.1.85, 1.3.1.-). Catalysed by fatty acid synthase, animal type: FASN1; mitochondrial enoyl-[acyl-carrier protein] reductase / trans-2-enoyl-CoA reductase: 145740020.
9. Hexanoyl-[acp] + Malonyl-[acyl-carrier protein] => 3-Oxooctanoyl-[acp]. Hexanoyl-[acp] + Malonyl-[acyl-carrier protein] <=> 3-Oxooctanoyl-[acp] + CO2 + Acyl-carrier protein (R04957, EC 2.3.1.179, 2.3.1.85). Catalysed by fatty acid synthase, animal type: FASN1; 3-oxoacyl-[acyl-carrier-protein] synthase II: 145728740.
10. 3-Oxooctanoyl-[acp] => (3R)-3-Hydroxyoctanoyl-[acyl-carrier protein]. (3R)-3-Hydroxyoctanoyl-[acyl-carrier protein] + NADP+ <=> 3-Oxooctanoyl-[acp] + NADPH + H+ (R04536, EC 2.3.1.85). Catalysed by fatty acid synthase, animal type: FASN1.
11. (3R)-3-Hydroxyoctanoyl-[acyl-carrier protein] => trans-Oct-2-enoyl-[acp]. (3R)-3-Hydroxyoctanoyl-[acyl-carrier protein] <=> trans-Oct-2-enoyl-[acp] + H2O (R04537, EC 2.3.1.85). Catalysed by fatty acid synthase, animal type: FASN1.
12. trans-Oct-2-enoyl-[acp] => Octanoyl-[acp]. Octanoyl-[acp] + NADP+ <=> trans-Oct-2-enoyl-[acp] + NADPH + H+ (R04959, EC 2.3.1.85, 1.3.1.-). Catalysed by fatty acid synthase, animal type: FASN1; mitochondrial enoyl-[acyl-carrier protein] reductase / trans-2-enoyl-CoA reductase: 145740020.
13. Octanoyl-[acp] + Malonyl-[acyl-carrier protein] => 3-Oxodecanoyl-[acp]. Octanoyl-[acp] + Malonyl-[acyl-carrier protein] <=> 3-Oxodecanoyl-[acp] + CO2 + Acyl-carrier protein (R04960, EC 2.3.1.179, 2.3.1.85). Catalysed by fatty acid synthase, animal type: FASN1; 3-oxoacyl-[acyl-carrier-protein] synthase II: 145728740.
14. 3-Oxodecanoyl-[acp] => (3R)-3-Hydroxydecanoyl-[acyl-carrier protein]. (3R)-3-Hydroxydecanoyl-[acyl-carrier protein] + NADP+ <=> 3-Oxodecanoyl-[acp] + NADPH (R04534, EC 2.3.1.85). Catalysed by fatty acid synthase, animal type: FASN1.
15. (3R)-3-Hydroxydecanoyl-[acyl-carrier protein] => trans-Dec-2-enoyl-[acp]. (3R)-3-Hydroxydecanoyl-[acyl-carrier protein] <=> trans-Dec-2-enoyl-[acp] + H2O (R04535, EC 2.3.1.85). Catalysed by fatty acid synthase, animal type: FASN1.
16. trans-Dec-2-enoyl-[acp] => Decanoyl-[acp]. Decanoyl-[acp] + NADP+ <=> trans-Dec-2-enoyl-[acp] + NADPH + H+ (R04962, EC 2.3.1.85, 1.3.1.-). Catalysed by fatty acid synthase, animal type: FASN1; mitochondrial enoyl-[acyl-carrier protein] reductase / trans-2-enoyl-CoA reductase: 145740020.
17. Decanoyl-[acp] + Malonyl-[acyl-carrier protein] => 3-Oxododecanoyl-[acp]. Decanoyl-[acp] + Malonyl-[acyl-carrier protein] <=> 3-Oxododecanoyl-[acp] + CO2 + Acyl-carrier protein (R04963, EC 2.3.1.179, 2.3.1.85). Catalysed by fatty acid synthase, animal type: FASN1; 3-oxoacyl-[acyl-carrier-protein] synthase II: 145728740.
18. 3-Oxododecanoyl-[acp] => (3R)-3-Hydroxydodecanoyl-[acyl-carrier protein]. (3R)-3-Hydroxydodecanoyl-[acyl-carrier protein] + NADP+ <=> 3-Oxododecanoyl-[acp] + NADPH + H+ (R04964, EC 2.3.1.85). Catalysed by fatty acid synthase, animal type: FASN1.
19. (3R)-3-Hydroxydodecanoyl-[acyl-carrier protein] => trans-Dodec-2-enoyl-[acp]. (3R)-3-Hydroxydodecanoyl-[acyl-carrier protein] <=> trans-Dodec-2-enoyl-[acp] + H2O (R04965, EC 2.3.1.85). Catalysed by fatty acid synthase, animal type: FASN1.
20. trans-Dodec-2-enoyl-[acp] => Dodecanoyl-[acyl-carrier protein]. Dodecanoyl-[acyl-carrier protein] + NADP+ <=> trans-Dodec-2-enoyl-[acp] + NADPH + H+ (R04725, EC 2.3.1.85, 1.3.1.-). Catalysed by fatty acid synthase, animal type: FASN1; mitochondrial enoyl-[acyl-carrier protein] reductase / trans-2-enoyl-CoA reductase: 145740020.
21. Dodecanoyl-[acyl-carrier protein] + Malonyl-[acyl-carrier protein] => 3-Oxotetradecanoyl-[acp]. Dodecanoyl-[acyl-carrier protein] + Malonyl-[acyl-carrier protein] <=> 3-Oxotetradecanoyl-[acp] + CO2 + Acyl-carrier protein (R04726, EC 2.3.1.179, 2.3.1.85). Catalysed by fatty acid synthase, animal type: FASN1; 3-oxoacyl-[acyl-carrier-protein] synthase II: 145728740.
22. 3-Oxotetradecanoyl-[acp] => (3R)-3-Hydroxytetradecanoyl-[acyl-carrier protein]. (3R)-3-Hydroxytetradecanoyl-[acyl-carrier protein] + NADP+ <=> 3-Oxotetradecanoyl-[acp] + NADPH + H+ (R04566, EC 2.3.1.85). Catalysed by fatty acid synthase, animal type: FASN1.
23. (3R)-3-Hydroxytetradecanoyl-[acyl-carrier protein] => trans-Tetradec-2-enoyl-[acp]. (3R)-3-Hydroxytetradecanoyl-[acyl-carrier protein] <=> trans-Tetradec-2-enoyl-[acp] + H2O (R04568, EC 2.3.1.85). Catalysed by fatty acid synthase, animal type: FASN1.
24. trans-Tetradec-2-enoyl-[acp] => Tetradecanoyl-[acp]. Tetradecanoyl-[acp] + NADP+ <=> trans-Tetradec-2-enoyl-[acp] + NADPH + H+ (R04967, EC 2.3.1.85, 1.3.1.-). Catalysed by fatty acid synthase, animal type: FASN1; mitochondrial enoyl-[acyl-carrier protein] reductase / trans-2-enoyl-CoA reductase: 145740020.
25. Tetradecanoyl-[acp] + Malonyl-[acyl-carrier protein] => 3-Oxohexadecanoyl-[acp]. Tetradecanoyl-[acp] + Malonyl-[acyl-carrier protein] <=> 3-Oxohexadecanoyl-[acp] + CO2 + Acyl-carrier protein (R04968, EC 2.3.1.179, 2.3.1.85). Catalysed by fatty acid synthase, animal type: FASN1; 3-oxoacyl-[acyl-carrier-protein] synthase II: 145728740.
26. 3-Oxohexadecanoyl-[acp] => (3R)-3-Hydroxypalmitoyl-[acyl-carrier protein]. (3R)-3-Hydroxypalmitoyl-[acyl-carrier protein] + NADP+ <=> 3-Oxohexadecanoyl-[acp] + NADPH + H+ (R04543, EC 2.3.1.85). Catalysed by fatty acid synthase, animal type: FASN1.
27. (3R)-3-Hydroxypalmitoyl-[acyl-carrier protein] => trans-Hexadec-2-enoyl-[acp]. (3R)-3-Hydroxypalmitoyl-[acyl-carrier protein] <=> trans-Hexadec-2-enoyl-[acp] + H2O (R04544, EC 2.3.1.85). Catalysed by fatty acid synthase, animal type: FASN1.
28. trans-Hexadec-2-enoyl-[acp] => Hexadecanoyl-[acp]. Hexadecanoyl-[acp] + NADP+ <=> trans-Hexadec-2-enoyl-[acp] + NADPH + H+ (R04970, EC 2.3.1.85, 1.3.1.-). Catalysed by fatty acid synthase, animal type: FASN1; mitochondrial enoyl-[acyl-carrier protein] reductase / trans-2-enoyl-CoA reductase: 145740020.

## Reaction sequence 2 (genes listed for only part of it)
1. Palmitoyl-CoA => trans-Hexadec-2-enoyl-CoA. Palmitoyl-CoA + FAD <=> trans-Hexadec-2-enoyl-CoA + FADH2 (R01279, EC 1.3.3.6). Catalysed by acyl-CoA oxidase: 145727889.
2. trans-Hexadec-2-enoyl-CoA <=> (S)-3-Hydroxyhexadecanoyl-CoA. Reaction R04738.
3. (S)-3-Hydroxyhexadecanoyl-CoA <=> 3-Oxopalmitoyl-CoA. Reaction R04737.
4. 3-Oxopalmitoyl-CoA <=> Tetradecanoyl-CoA + Acetyl-CoA. Tetradecanoyl-CoA + Acetyl-CoA <=> CoA + 3-Oxopalmitoyl-CoA (R03991, EC 2.3.1.16). Catalysed by acetyl-CoA acyltransferase 2: yip2 (145729601).
5. Tetradecanoyl-CoA => trans-Tetradec-2-enoyl-CoA. Tetradecanoyl-CoA + FAD <=> trans-Tetradec-2-enoyl-CoA + FADH2 (R03990, EC 1.3.3.6). Catalysed by acyl-CoA oxidase: 145727889.
6. trans-Tetradec-2-enoyl-CoA <=> (S)-3-Hydroxytetradecanoyl-CoA. Reaction R04740.
7. (S)-3-Hydroxytetradecanoyl-CoA <=> 3-Oxotetradecanoyl-CoA. Reaction R04739.
8. 3-Oxotetradecanoyl-CoA <=> Lauroyl-CoA + Acetyl-CoA. Lauroyl-CoA + Acetyl-CoA <=> CoA + 3-Oxotetradecanoyl-CoA (R03858, EC 2.3.1.16). Catalysed by acetyl-CoA acyltransferase 2: yip2.
9. Lauroyl-CoA => 2-trans-Dodecenoyl-CoA. Lauroyl-CoA + FAD <=> 2-trans-Dodecenoyl-CoA + FADH2 (R03857, EC 1.3.3.6). Catalysed by acyl-CoA oxidase: 145727889.
10. 2-trans-Dodecenoyl-CoA <=> (S)-3-Hydroxydodecanoyl-CoA. Reaction R04170.
11. (S)-3-Hydroxydodecanoyl-CoA <=> 3-Oxododecanoyl-CoA. Reaction R04741.
12. 3-Oxododecanoyl-CoA <=> Decanoyl-CoA + Acetyl-CoA. Decanoyl-CoA + Acetyl-CoA <=> CoA + 3-Oxododecanoyl-CoA (R04742, EC 2.3.1.16). Catalysed by acetyl-CoA acyltransferase 2: yip2.
13. Decanoyl-CoA => trans-Dec-2-enoyl-CoA. Decanoyl-CoA + FAD <=> trans-Dec-2-enoyl-CoA + FADH2 (R04754, EC 1.3.3.6). Catalysed by acyl-CoA oxidase: 145727889.
14. trans-Dec-2-enoyl-CoA <=> (S)-Hydroxydecanoyl-CoA. Reaction R04744.
15. (S)-Hydroxydecanoyl-CoA <=> 3-Oxodecanoyl-CoA. Reaction R04743.
16. 3-Oxodecanoyl-CoA <=> Octanoyl-CoA + Acetyl-CoA. Octanoyl-CoA + Acetyl-CoA <=> CoA + 3-Oxodecanoyl-CoA (R03778, EC 2.3.1.16). Catalysed by acetyl-CoA acyltransferase 2: yip2.
17. Octanoyl-CoA => trans-Oct-2-enoyl-CoA. Octanoyl-CoA + FAD <=> trans-Oct-2-enoyl-CoA + FADH2 (R03777, EC 1.3.3.6). Catalysed by acyl-CoA oxidase: 145727889.
18. trans-Oct-2-enoyl-CoA <=> (S)-3-Hydroxyoctanoyl-CoA. Reaction R04746.
19. (S)-3-Hydroxyoctanoyl-CoA <=> 3-Oxooctanoyl-CoA. Reaction R04745.
20. 3-Oxooctanoyl-CoA <=> Hexanoyl-CoA + Acetyl-CoA. Hexanoyl-CoA + Acetyl-CoA <=> CoA + 3-Oxooctanoyl-CoA (R04747, EC 2.3.1.16). Catalysed by acetyl-CoA acyltransferase 2: yip2.
21. Hexanoyl-CoA => trans-Hex-2-enoyl-CoA. Hexanoyl-CoA + FAD <=> trans-Hex-2-enoyl-CoA + FADH2 (R04751, EC 1.3.3.6). Catalysed by acyl-CoA oxidase: 145727889.
22. trans-Hex-2-enoyl-CoA <=> (S)-Hydroxyhexanoyl-CoA. Reaction R04749.
23. (S)-Hydroxyhexanoyl-CoA <=> 3-Oxohexanoyl-CoA. Reaction R04748.
24. 3-Oxohexanoyl-CoA <=> Butanoyl-CoA + Acetyl-CoA. Acetyl-CoA + Butanoyl-CoA <=> CoA + 3-Oxohexanoyl-CoA (R01177, EC 2.3.1.16). Catalysed by acetyl-CoA acyltransferase 2: yip2.
25. Butanoyl-CoA <=> Crotonoyl-CoA. Butanoyl-CoA + FAD <=> FADH2 + Crotonoyl-CoA (R01175, EC 1.3.3.6). Catalysed by acyl-CoA oxidase: 145727889.
26. Crotonoyl-CoA <=> (S)-3-Hydroxybutanoyl-CoA. Reaction R03026.
27. (S)-3-Hydroxybutanoyl-CoA <=> Acetoacetyl-CoA. Reaction R01975.
28. Acetoacetyl-CoA <=> Acetyl-CoA. 2 Acetyl-CoA <=> CoA + Acetoacetyl-CoA (R00238, EC 2.3.1.16). Catalysed by acetyl-CoA acyltransferase 2: yip2.

## Reaction sequence 3 (genes listed for only part of it)
1. Acetyl-CoA => Malonyl-CoA. Reaction R00742.
2. Malonyl-CoA => Malonyl-[acyl-carrier protein]. Malonyl-CoA + Acyl-carrier protein <=> CoA + Malonyl-[acyl-carrier protein] (R01626, EC 2.3.1.85). Catalysed by fatty acid synthase, animal type: FASN1.
3. From the substrate of step 1: Acetyl-CoA => Acetyl-[acyl-carrier protein]. Acetyl-CoA + Acyl-carrier protein <=> CoA + Acetyl-[acyl-carrier protein] (R01624, EC 2.3.1.85). Catalysed by fatty acid synthase, animal type: FASN1.
4. Acetyl-[acyl-carrier protein] + Malonyl-[acyl-carrier protein] => Acetoacetyl-[acp]. Reaction R04355 (FASN1, 145728740), as in step 1 of reaction sequence 1.

## Further reactions
* trans-Hex-2-enoyl-CoA => Hexanoyl-CoA. trans-Hex-2-enoyl-CoA + NADPH + H+ <=> Hexanoyl-CoA + NADP+ (R06985, EC 1.3.1.38). Catalysed by mitochondrial enoyl-[acyl-carrier protein] reductase / trans-2-enoyl-CoA reductase: 145740020.
* trans-Oct-2-enoyl-CoA => Octanoyl-CoA. Octanoyl-CoA + NADP+ <=> trans-Oct-2-enoyl-CoA + NADPH + H+ (R03776, EC 1.3.1.38). Catalysed by mitochondrial enoyl-[acyl-carrier protein] reductase / trans-2-enoyl-CoA reductase: 145740020.
* trans-Dec-2-enoyl-CoA => Decanoyl-CoA. Decanoyl-CoA + NADP+ <=> trans-Dec-2-enoyl-CoA + NADPH + H+ (R04753, EC 1.3.1.38). Catalysed by mitochondrial enoyl-[acyl-carrier protein] reductase / trans-2-enoyl-CoA reductase: 145740020.
* 2-trans-Dodecenoyl-CoA => Lauroyl-CoA. Lauroyl-CoA + NADP+ <=> 2-trans-Dodecenoyl-CoA + NADPH + H+ (R03856, EC 1.3.1.38). Catalysed by mitochondrial enoyl-[acyl-carrier protein] reductase / trans-2-enoyl-CoA reductase: 145740020.
* trans-Tetradec-2-enoyl-CoA => Tetradecanoyl-CoA. Tetradecanoyl-CoA + NADP+ <=> trans-Tetradec-2-enoyl-CoA + NADPH + H+ (R03989, EC 1.3.1.38). Catalysed by mitochondrial enoyl-[acyl-carrier protein] reductase / trans-2-enoyl-CoA reductase: 145740020.
* trans-Hexadec-2-enoyl-CoA => Palmitoyl-CoA. Palmitoyl-CoA + NADP+ <=> trans-Hexadec-2-enoyl-CoA + NADPH + H+ (R01278, EC 1.3.1.38). Catalysed by mitochondrial enoyl-[acyl-carrier protein] reductase / trans-2-enoyl-CoA reductase: 145740020.
* (6Z,9Z,12Z,15Z,18Z,21Z)-Tetracosahexaenoyl-CoA => (2E,6Z,9Z,12Z,15Z,18Z,21Z)-Tetracosaheptaenoyl-CoA. (6Z,9Z,12Z,15Z,18Z,21Z)-Tetracosahexaenoyl-CoA + Oxygen <=> (2E,6Z,9Z,12Z,15Z,18Z,21Z)-Tetracosaheptaenoyl-CoA + Hydrogen peroxide (R07934, EC 1.3.3.6). Catalysed by acyl-CoA oxidase: 145727889.
* (6Z,9Z,12Z,15Z,18Z)-Tetracosapentaenoyl-CoA => (2E,6Z,9Z,12Z,15Z,18Z)-Tetracosahexaenoyl-CoA. (6Z,9Z,12Z,15Z,18Z)-Tetracosapentaenoyl-CoA + Oxygen <=> (2E,6Z,9Z,12Z,15Z,18Z)-Tetracosahexaenoyl-CoA + Hydrogen peroxide (R07950, EC 1.3.3.6). Catalysed by acyl-CoA oxidase: 145727889.
* Hexadecanoic acid => Palmitoyl-CoA. ATP + Hexadecanoic acid + CoA <=> AMP + Palmitoyl-CoA + Diphosphate (R01280, EC 6.2.1.3). Catalysed by long-chain-fatty-acid---CoA ligase: Acsl (145734116), 145740328.
* Hexadecanoyl-[acp] => Hexadecanoic acid. Hexadecanoyl-[acp] + H2O <=> Acyl-carrier protein + Hexadecanoic acid (R01706, EC 2.3.1.85). Catalysed by fatty acid synthase, animal type: FASN1.
* Hexadecanoyl-[acp] => 3-Oxostearoyl-[acp]. Hexadecanoyl-[acp] + Malonyl-[acyl-carrier protein] <=> 3-Oxostearoyl-[acp] + Acyl-carrier protein + CO2 (R07762, EC 2.3.1.179). Catalysed by 3-oxoacyl-[acyl-carrier-protein] synthase II: 145728740.
* Palmitoyl-CoA => Hexadecanoic acid. Palmitoyl-CoA + H2O <=> CoA + Hexadecanoic acid (R01274, EC 3.1.2.22). Catalysed by palmitoyl-protein thioesterase: Ppt2 (145733101).

Name of this pathway: Fatty acid metabolism - Ips typographus (European spruce bark beetle)
KEGG pathway ity01212
Class: Pathway map

## Modules complete in this genome
* beta-Oxidation, acyl-CoA synthesis (M00086)
* Fatty acid biosynthesis, elongation (M00083)
